One subsystem of AGORA 1.03 Corynebacterium propinquum DSM 44285, a genome-scale metabolic model of Corynebacterium propinquum DSM 44285: 57 reactions and 29 genes.

reaction | equation | compartment | EC | gene rule | PMID
Adenylate Kinase | AMP + ATP <=> 2 ADP | cytosol | 2.7.4.3 | 1121367.3.peg.1814 | -
Adentylate Kinase (GTP) | AMP + GTP <=> ADP + GDP | cytosol | 2.7.4.10, 2.7.4.4 | 1121367.3.peg.1814 | -
Adenylate Cyclase | ATP => 3,5-cyclic AMP(1-) + Diphosphate | cytosol | 4.6.1.1 | g.29586.CDS.1587 or g.29586.CDS.1587 | -
ADPribose Diphosphatase | ADPribose + Water => AMP + 2 proton + alpha-D-Ribose 5-phosphate | cytosol | 3.6.1.13 | g.29586.CDS.900 | -
Adenylosuccinate Synthase | L-aspartate(1-) + GTP + IMP => N6-(1,2-Dicarboxyethyl)-AMP + GDP + 2 proton + hydrogenphosphate | cytosol | 6.3.4.4 | 1121367.3.peg.1281 | -
3, 5-Bisphosphate Nucleotidase | Water + adenosine 3,5-bismonophosphate(4-) => AMP + hydrogenphosphate | cytosol | 3.1.3.7, 3.1.3.97 | unknown gene | -
Cytidylate Kinase (dCMP) | ATP + dCMP <=> ADP + dCDP | cytosol | 2.7.4.13, 2.7.4.14, 2.7.4.25 | - | -
adenylate kinase (dCTP) | AMP + dCTP <=> ADP + dCDP | cytosol | - | 1121367.3.peg.1814 | -
Nucleoside-Diphosphate Kinase (ATP:dCDP) | ATP + dCDP <=> ADP + dCTP | cytosol | 2.7.4.6 | g.29586.CDS.1824 | -
dCTP deaminase | dCTP + Water + proton => dUTP + Ammonium | cytosol | 3.5.4.13 | g.29586.CDS.1443 | -
adenylate kinase (dUTP) | AMP + dUTP <=> ADP + dUDP | cytosol | - | 1121367.3.peg.1814 | -
Nucleoside-Diphosphate Kinase (ATP:dUDP) | ATP + dUDP <=> ADP + dUTP | cytosol | 2.7.4.6 | g.29586.CDS.1824 | -
ATP:dUMP Phosphotransferase | ATP + dUMP <=> ADP + dUDP | cytosol | - | g.29586.CDS.707 or g.29586.CDS.265 | -
IMP Dehydrogenase | Water + IMP + Nicotinamide adenine dinucleotide => proton + Nicotinamide adenine dinucleotide - reduced + Xanthosine 5-phosphate | cytosol | 1.1.1.205 | 1121367.3.peg.2047 or 1121367.3.peg.2048 | -
GMP Synthase | ATP + L-glutamine + Water + Xanthosine 5-phosphate => AMP + L-glutamate(1-) + GMP + 2 proton + Diphosphate | cytosol | 6.3.5.2 | 1121367.3.peg.2050 | -
Guanylate Kinase (GMP:ATP) | ATP + GMP <=> ADP + GDP | cytosol | 2.7.4.8 | g.29586.CDS.265 or g.29586.CDS.265 | -
guanylate kinase (GMPdATP) | dATP + GMP <=> dADP + GDP | cytosol | 2.7.4.8 | g.29586.CDS.265 | -
adenylate kinase (dATP) | AMP + dATP <=> ADP + dADP | cytosol | - | 1121367.3.peg.1814 | -
Nucleoside-Diphosphate Kinase (ATP:dADP) | ATP + dADP <=> ADP + dATP | cytosol | 2.7.4.6 | g.29586.CDS.1824 | -
ATP:AMP Phosphotransferase Ec:2.7.4.11 | ATP + dAMP(2-) <=> ADP + dADP | cytosol | - | g.29586.CDS.1718 | -
5-Nucleotidase (GMP) | GMP + Water => Guanosine + hydrogenphosphate | cytosol | 3.1.3.5 | - | -
Guanosine ribohydrolase | Guanosine + Water => Guanine + D-ribose | cytosol | 3.2.2.1, 3.2.2.8 | g.29586.CDS.960 | -
Guanosine Aminohydrolase | Guanosine + Water + proton <=> Ammonium + xanthosine | cytosol | 3.5.4.15 | g.29586.CDS.264 | -
Xanthosine hydrolase | Water + xanthosine => D-ribose + Xanthine | cytosol | 3.2.2.1 | g.29586.CDS.960 | -
5-Nucleotidase (XMP) | Water + Xanthosine 5-phosphate => hydrogenphosphate + xanthosine | cytosol | 3.1.3.5 | - | -
Inosine hydrolase | Water + Inosine => Hypoxanthine + D-ribose | cytosol | 3.2.2.1, 3.2.2.2, 3.2.2.8 | g.29586.CDS.960 | -
Nucleoside-Diphosphate Kinase (ATP:GDP) | ATP + GDP <=> ADP + GTP | cytosol | 2.7.4.6 | g.29586.CDS.1824 | -
Nucleoside-Diphosphate Kinase (ATP:UDP) | ATP + UDP <=> ADP + UTP | cytosol | 2.7.4.6 | 1121367.3.peg.1473 | -
CTP Synthase (NH3) | ATP + Ammonium + UTP => ADP + CTP + 2 proton + hydrogenphosphate | cytosol | 6.3.4.2 | g.29586.CDS.801 | -
adenylate kinase (CTP) | AMP + CTP <=> ADP + CDP | cytosol | - | 1121367.3.peg.1814 | -
Nucleoside-Diphosphate Kinase (ATP:CDP) | ATP + CDP <=> ADP + CTP | cytosol | 2.7.4.6 | g.29586.CDS.1824 | -
dCTP deaminase | CTP + Water + proton => Ammonium + UTP | cytosol | 3.5.4.13 | g.29586.CDS.1443 | -
Uridine triphosphate:AMP phosphotransferase | AMP + UTP <=> ADP + UDP | cytosol | - | 1121367.3.peg.1814 | -
Ribonucleoside-Diphosphate Reductase (CDP) | CDP + Reduced thioredoxin => dCDP + Water + Oxidized thioredoxin | cytosol | 1.17.4.1 | (g.29586.CDS.385 or g.29586.CDS.1350) and (g.29586.CDS.995 or g.29586.CDS.649) and g.29586.CDS.1182 | -
Nucleoside-Diphosphate Kinase (ATP:IDP) | ATP + IDP(3-) <=> ADP + ITP(3-) | cytosol | 2.7.4.6 | g.29586.CDS.1824 | -
5-Nucleotidase (dAMP) | dAMP(2-) + Water => 2-deoxyadenosine + hydrogenphosphate | cytosol | 3.1.3.5, 3.1.3.89 | - | -
Deoxyadenosine Deaminase | 2-deoxyadenosine + Water + proton => Deoxyinosine + Ammonium | cytosol | 3.5.4.4 | g.29586.CDS.1951 | -
5-Nucleotidase (AMP) | AMP + Water => Adenosine + hydrogenphosphate | cytosol | 3.1.3.5 | - | -
Adenosine Kinase | Adenosine + ATP => ADP + AMP + proton | cytosol | 2.7.1.20, 2.7.1.74 | g.29586.CDS.251 | -
Ribonucleoside-Diphosphate Reductase (ADP) | ADP + Reduced thioredoxin => dADP + Water + Oxidized thioredoxin | cytosol | 1.17.4.1 | (g.29586.CDS.649 or g.29586.CDS.995) and g.29586.CDS.1182 and (g.29586.CDS.1350 or g.29586.CDS.385) | -
Ribonucleoside-Diphosphate Reductase (GDP) | GDP + Reduced thioredoxin => dGDP + Water + Oxidized thioredoxin | cytosol | 1.17.4.1 | (g.29586.CDS.385 or g.29586.CDS.1350) and g.29586.CDS.1182 and (g.29586.CDS.649 or g.29586.CDS.995) | -
adenylate kinase (dGTP) | AMP + dGTP <=> ADP + dGDP | cytosol | - | 1121367.3.peg.1814 | -
Deoxyguanylate Kinase (dGMP:ATP) | ATP + dGMP <=> ADP + dGDP | cytosol | 2.7.4.12, 2.7.4.13, 2.7.4.8 | g.29586.CDS.265 or g.29586.CDS.265 | -
Nucleoside-Diphosphate Kinase (ATP:dGDP) | ATP + dGDP <=> ADP + dGTP | cytosol | 2.7.4.6 | g.29586.CDS.1824 | -
Nucleoside triphosphate tripolyhydrolase | dGTP + Water => Deoxyguanosine + triphosphate(5-) | cytosol | 3.1.5.1 | g.29586.CDS.587 | -
ATP:Deoxyguanosine 5-Phosphotransferase | ATP + Deoxyguanosine => ADP + dGMP + proton | cytosol | - | - | -
5-Nucleotidase (dGMP) | dGMP + Water => Deoxyguanosine + hydrogenphosphate | cytosol | 3.1.3.5, 3.1.3.89 | - | -
adenylate kinase (Inorganic triphosphate) | AMP + triphosphate(5-) <=> ADP + Diphosphate | cytosol | 2.7.4.3 | g.29586.CDS.1718 | -
Ribonucleoside-Diphosphate Reductase (UDP) | Reduced thioredoxin + UDP => dUDP + Water + Oxidized thioredoxin | cytosol | 1.17.4.1 | (g.29586.CDS.385 or g.29586.CDS.1350) and (g.29586.CDS.995 or g.29586.CDS.649) and g.29586.CDS.1182 | -
Sulfate Adenylyltransferase | ATP + proton + sulfate => 5-adenylyl sulfate(2-) + Diphosphate | cytosol | 2.7.7.4 | g.29586.CDS.1362 or g.29586.CDS.984 | -
Thymidine Kinase (ATP:Thymidine) | ATP + Thymidine => ADP + dTMP + proton | cytosol | 2.7.1.145, 2.7.1.21 | - | -
DTMP Kinase | ATP + dTMP => ADP + dTDP | cytosol | 2.7.4.12, 2.7.4.13, 2.7.4.9 | g.29586.CDS.1600 | -
adenylate kinase (dTTP) | AMP + dTTP <=> ADP + dTDP | cytosol | - | 1121367.3.peg.1814 | -
Nucleoside-Diphosphate Kinase (ATP:dTDP) | ATP + dTDP <=> ADP + dTTP | cytosol | 2.7.4.6 | g.29586.CDS.1824 | -
Nucleoside triphosphate pyrophosphorylase (dttp) | dTTP + Water => dTMP + proton + Diphosphate | cytosol | 3.6.1.19, 3.6.1.9 | - | -
Thymidylate Synthase | dUMP + 5,10-Methylenetetrahydrofolate => 7,8-Dihydrofolate + dTMP | cytosol | 2.1.1.45 | g.29586.CDS.1545 | -
UMP Kinase | ATP + UMP <=> ADP + UDP | cytosol | 2.7.4.14, 2.7.4.22, 2.7.4.4 | 1121367.3.peg.290 | -

Genes: 1121367.3.peg.1814, g.29586.CDS.1718, g.29586.CDS.1587, g.29586.CDS.251, g.29586.CDS.900, 1121367.3.peg.1281, g.29586.CDS.801, g.29586.CDS.1951, g.29586.CDS.1443, g.29586.CDS.265, g.29586.CDS.1600, 1121367.3.peg.2050, g.29586.CDS.960, 1121367.3.peg.2047, 1121367.3.peg.2048, g.29586.CDS.1824, 1121367.3.peg.1473, g.29586.CDS.587, g.29586.CDS.649, g.29586.CDS.995, g.29586.CDS.1182, g.29586.CDS.1350, g.29586.CDS.385, g.29586.CDS.1362, g.29586.CDS.984, g.29586.CDS.1545, 1121367.3.peg.290, g.29586.CDS.707, g.29586.CDS.264

Subsystem: Nucleotide interconversion